Generated by homology with MetaCyc database (JunGeng/Microbiota-D3): flavin biosynthesis II (archaea)
Organism: Acidaminococcus intestini
4 reactions and 4 genes.

1. FAD synthetase;FMN adenylyltransferase, EC 2.7.7.2
   ATP + FMN + H+ -> FAD + diphosphate  (system)
   Genes: NQ562_RS04185 [WP_009015235.1]

2. 3,4-dihydroxy-2-butanone-4-phosphate synthase;3,4-dihydroxy-2-butanone 4-phosphate synthase;3,4 dihydroxy-2-butanone-4-phosphate synthase, EC 4.1.99.12
   D-ribulose 5-phosphate -> 1-deoxy-L-glycero-tetrulose 4-phosphate + formate + H+  (system)
   Genes: NQ562_RS01290 [WP_009015878.1]

3. 6,7-dimethyl-8-ribityllumazine synthase, EC 2.5.1.78
   5-amino-6-(D-ribitylamino)uracil + 1-deoxy-L-glycero-tetrulose 4-phosphate -> 6,7-dimethyl-8-(1-D-ribityl)lumazine + H+ + phosphate + 2 H2O  (system)
   Genes: ribH [WP_009015877.1]

4. riboflavine synthetase;riboflavin synthase;riboflaving synthase, EC 2.5.1.9
   2 6,7-dimethyl-8-(1-D-ribityl)lumazine + H+ -> 5-amino-6-(D-ribitylamino)uracil + riboflavin  (system)
   Genes: NQ562_RS01285 [WP_009015879.1]

Genes: NQ562_RS04185, NQ562_RS01290, NQ562_RS01285, ribH